One subsystem of AGORA 1.03 Kocuria rhizophila DC2201, a genome-scale metabolic model of Kocuria rhizophila DC2201: 4 reactions and 4 genes.

reaction | equation | compartment | EC | gene rule | PMID
Dimethylallyltranstransferase | Dimethylallyl diphosphate + Isopentenyl diphosphate -> Geranyl diphosphate + Diphosphate | cytosol | 2.5.1.1 | (g.1142.peg.333 or g.1142.peg.1426) and unknown genes | -
Geranyltranstransferase | Geranyl diphosphate + Isopentenyl diphosphate -> Farnesyl diphosphate + Diphosphate | cytosol | 2.5.1.10 | g.1142.peg.1676 or ((g.1142.peg.333 or g.1142.peg.1426) and unknown genes | -
Farnesyltranstransferase | Farnesyl diphosphate + Isopentenyl diphosphate -> 2-trans,6-trans,10-trans-geranylgeranyl diphosphate(3-) + Diphosphate | cytosol | 2.5.1.29 | g.1142.peg.1676 or (g.1142.peg.333 or g.1142.peg.1426) or g.1142.peg.1194 | -
Octaprenyl pyrophosphate synthase | Farnesyl diphosphate + 5 Isopentenyl diphosphate -> all-trans-Octaprenyl diphosphate + 5 Diphosphate | cytosol | 2.5.1.90 | - | -

Genes: g.1142.peg.333, g.1142.peg.1426, g.1142.peg.1676, g.1142.peg.1194

Subsystem: Cholesterol metabolism